BL7 (wtscott31/megasphaera-mjr8396c-gem): dTDP-N-acetylthomosamine biosynthesis
Organism: an organism or community that the file does not name
3 reactions and 4 genes.

reaction | equation | compartment | EC | gene rule | PMID
dTTP:alpha-D-glucose-1-phosphate thymidylyltransferase | Glucose-1-phosphate + TTP ⇌ PPi + dTDPglucose | cytosol | 2.7.7.24 | APHX01000104_1_5 | -
dTDPglucose 4,6-hydro-lyase | dTDPglucose → H2O + dTDP-4-oxo-6-deoxy-D-glucose | cytosol | 4.2.1.46 | APHX01000104_1_6 | -
dTDP-4-amino-4,6-dideoxy-D-glucose acetyltransferase | Acetyl-CoA + dTDP-4-amino-4,6-dideoxy-D-galactose → H+ + CoA + dTDP-4-acetamido-4,6-dideoxy-D-galactose | cytosol | 2.3.1.39 | APHX01000032_1_17 or APHX01000046_1_43 | -